A KEGG organism pathway
Organism: Paenibacillus sp. RUD330 (Prokaryotes > Bacteria > Bacilli > Paenibacillus)
Genes are placed on KEGG's reference pathway by orthology. The organism may not use every step.
Only part of this genome's gene assignments is listed here.

Reaction sequence 1 (genes listed for only part of it)
1. L-Aspartate => Iminoaspartate. Reaction R00481 or R07410 or R07407.
2. Iminoaspartate => Quinolinate. Quinolinate + 2 H2O + Orthophosphate <=> Iminoaspartate + Glycerone phosphate (R04292, EC 2.5.1.72). Catalysed by quinolinate synthase: nadA (CIC07_17355).
3. Quinolinate => Nicotinate D-ribonucleotide. Nicotinate D-ribonucleotide + Diphosphate + CO2 <=> Quinolinate + 5-Phospho-alpha-D-ribose 1-diphosphate (R03348, EC 2.4.2.19). Catalysed by nicotinate-nucleotide pyrophosphorylase (carboxylating): nadC (CIC07_17365).
4. Nicotinate D-ribonucleotide <=> Deamino-NAD+. ATP + Nicotinate D-ribonucleotide <=> Diphosphate + Deamino-NAD+ (R03005, EC 2.7.7.18). Catalysed by nicotinate-nucleotide adenylyltransferase: nadD (CIC07_08045).
5. Deamino-NAD+ => NAD+. ATP + Deamino-NAD+ + Ammonia <=> AMP + Diphosphate + NAD+ (R00189, EC 6.3.1.5). Catalysed by NAD+ synthase: nadE (CIC07_22555).

Further reactions
  Nicotinate D-ribonucleoside <=> Nicotinate. Nicotinate D-ribonucleoside + Orthophosphate <=> Nicotinate + alpha-D-Ribose 1-phosphate + H+ (R02295, EC 2.4.2.1). Catalysed by purine-nucleoside phosphorylase: deoD (CIC07_04985).
  Nicotinamide D-ribonucleotide <=> NAD+. ATP + Nicotinamide D-ribonucleotide <=> Diphosphate + NAD+ (R00137, EC 2.7.7.18). Catalysed by nicotinate-nucleotide adenylyltransferase: nadD.
  Nicotinamide-beta-riboside <=> Nicotinamide. Nicotinamide-beta-riboside + Orthophosphate <=> Nicotinamide + alpha-D-Ribose 1-phosphate (R02294, EC 2.4.2.1). Catalysed by purine-nucleoside phosphorylase: deoD.

Name of this pathway: Nicotinate and nicotinamide metabolism - Paenibacillus sp. RUD330
KEGG pathway prud00760
Class: Metabolism > Metabolism of cofactors and vitamins
